Purine synthesis in Escherichia coli P0302308 3
Subsystem of AGORA2 Escherichia coli P0302308 3, a genome-scale metabolic model of Escherichia coli P0302308 3, version 2.01. It holds 13 reactions and 13 genes.

1. adenylsuccinate lyase (ADSL1r), EC 4.3.2.2
   N6-(1,2-Dicarboxyethyl)-AMP <=> AMP + Fumarate  (cytosol)
   Genes: ECP03023083_RS08465

2. adenylosuccinate lyase (ADSL2r), EC 4.3.2.2
   (S)-2-[5-Amino-1-(5-phospho-D-ribosyl)imidazole-4-carboxamido]succinate <=> 5-Amino-1-(5-Phospho-D-ribosyl)imidazole-4-carboxamide + Fumarate  (cytosol)
   Genes: ECP03023083_RS08465

3. Phosphoribosylaminoimidazolecarboxamide Formyltransferase (AICART), EC 2.1.2.3
   10-Formyltetrahydrofolate + 5-Amino-1-(5-Phospho-D-ribosyl)imidazole-4-carboxamide <=> 5-Formamido-1-(5-phospho-D-ribosyl)imidazole-4-carboxamide + 5,6,7,8-Tetrahydrofolate  (cytosol)
   Genes: 1116155.3.4703_12.peg

4. IMP Cyclohydrolase (IMPC), EC 2.1.2.3, 3.5.4.10
   Water + IMP <=> 5-Formamido-1-(5-phospho-D-ribosyl)imidazole-4-carboxamide  (cytosol)
   Genes: 1116155.3.4703_12.peg

5. Glutamine Phosphoribosyldiphosphate Amidotransferase (GLUPRT), EC 2.4.2.14
   L-glutamine + Water + 5-Phospho-alpha-D-ribose 1-diphosphate => L-glutamate + Diphosphate + 5-Phospho-beta-D-ribosylamine  (cytosol)
   Genes: 1116155.3.2814.peg

6. phosphoribosylglycinamide synthetase (PRAGS), EC 6.3.4.13
   ATP + Glycine + 5-Phospho-beta-D-ribosylamine => ADP + N1-(5-Phospho-D-ribosyl)glycinamide + proton + hydrogenphosphate  (cytosol)
   Genes: 1116155.3.4702.peg

7. phosphoribosylglycinamide formyltransferase, irreversible (GARFTi), EC 2.1.2.2
   10-Formyltetrahydrofolate + N1-(5-Phospho-D-ribosyl)glycinamide => N2-Formyl-N1-(5-phospho-D-ribosyl)glycinamide + proton + 5,6,7,8-Tetrahydrofolate  (cytosol)
   Genes: 1116155.3.2001_4.peg or 1116155.3.3031_3.peg

8. Phosphoribosylformylglycinamidine Synthase (PRFGS), EC 6.3.5.3
   ATP + N2-Formyl-N1-(5-phospho-D-ribosyl)glycinamide + L-glutamine + Water => ADP + 2-(Formamido)-N1-(5-phospho-D-ribosyl)acetamidine + L-glutamate + proton + hydrogenphosphate  (cytosol)
   Genes: 1116155.3.3094_5_6.peg or 1116155.3.3094_5_6.peg

9. phosphoribosylaminoimidazole synthase (PRAIS), EC 6.3.3.1
   ATP + 2-(Formamido)-N1-(5-phospho-D-ribosyl)acetamidine => ADP + 5-amino-1-(5-phospho-D-ribosyl)imidazole + 2 proton + hydrogenphosphate  (cytosol)
   Genes: 1116155.3.3030_8.peg

10. Phosphoribosylaminoimidazole carboxylase (AIRC4), EC 4.1.1.21
   5-amino-1-(5-phospho-D-ribosyl)imidazole + ATP + Bicarbonate => 5-amino-1-(5-phospho-D-ribosyl)imidazole-4-carboxylate + ADP + proton + hydrogenphosphate  (cytosol)
   Genes: 1116155.3.842_9.peg

11. phosphoribosylaminoimidazolesuccinocarboxamide synthase (PRASCSi), EC 6.3.2.6
   5-amino-1-(5-phospho-D-ribosyl)imidazole-4-carboxylate + L-aspartate + ATP => (S)-2-[5-Amino-1-(5-phospho-D-ribosyl)imidazole-4-carboxamido]succinate + ADP + proton + hydrogenphosphate  (cytosol)
   Genes: 1116155.3.3004_10.peg or 1116155.3.3005_10.peg

12. GAR transformylase-T (GART), EC 2.1.2.-
   ATP + Formate + N1-(5-Phospho-D-ribosyl)glycinamide => ADP + N2-Formyl-N1-(5-phospho-D-ribosyl)glycinamide + proton + hydrogenphosphate  (cytosol)
   Genes: ECP03023083_RS10200

13. Insosine Kinase (INSK), EC 2.7.1.73
   ATP + Inosine => ADP + proton + IMP  (cytosol)
   Genes: ECP03023083_RS04080